521006.8 (emmamglass/Bacterial_Pathogens_GENRE_Database): Porphyrin and chlorophyll metabolism
Organism: Neisseria gonorrhoeae NCCP11945
23 reactions and 28 genes.
The model file names no subsystems; reactions are grouped by the subsystem or pathway that their identifiers have in BiGG, VMH, KEGG or MetaCyc, so a group may be only a fragment of its pathway.
The model names genes by KEGG entries, such as step:IC006_1623. These are probably homologs, not this organism's own genes.

1. rxn07588 (rxn07588_c), EC 2.1.1.-, 2.1.1.132
   S-Adenosyl-L-methionine + Cobalt-precorrin 6B <-> Cobalt-precorrin 7 + S-Adenosyl-homocysteine + H+  (cytosol)
   Genes: step:IC006_1623

2. Uroporphyrinogen Methyltransferase (rxn35413_c), EC 2.1.1.107
   2 S-Adenosyl-L-methionine + UroporphyrinogenIII <-> Precorrin 2 + 2 S-Adenosyl-homocysteine + H+  (cytosol)
   Genes: ngk:NGK_0517

3. S-Adenosyl-L-Methionine:Cobalt-Precorrin-5B (C1)-Methyltransferase (rxn07587_c), EC 2.1.1.195
   Cobalt-precorrin 5B + S-Adenosyl-L-methionine <-> Cobalt-precorrin 6 + S-Adenosyl-homocysteine + H+  (cytosol)
   Genes: pth:PTH_0951 or fpr:FP2_02770 or fpra:CG447_11805

4. S-Adenosyl-L-methionine:uroporphyrin-III C-methyltransferase (rxn02774_c), EC 1.3.1.76
   NAD + Precorrin 2 <-> NADH + 2 H+ + Sirohydrochlorin  (cytosol)

5. Anaerobic Cobalt Chelatase (rxn37661_c), EC 4.99.1.3
   Co2+ + Sirohydrochlorin <-> Cobalt-precorrin 2 + 2 H+  (cytosol)
   Genes: kal:KALB_1452

6. RXN-10642 (rxn35415_c), EC 4.1.1.37
   UroporphyrinogenI + 4 H+ -> CoproporphyrinogenI + 4 CO2  (cytosol)
   Genes: ngk:NGK_0519

7. Magnesium-protoporphyrin IX chelatase (rxn38539_c), EC 6.6.1.1
   Mg + Protoporphyrin + H2O + ATP <-> Mg-protoporphyrin IX + ADP + Phosphate + 3 H+  (cytosol)
   Genes: ncy:NOCYR_3805

8. CobT (rxn38087_c), EC 2.4.2.21
   Dimethylbenzimidazole + Nicotinate ribonucleotide <-> Niacin + alpha-Ribazole 5'-phosphate + H+  (cytosol)
   Genes: bpsa:BBU_1201

9. alpha-ribazole 5-phosphate phosphatase (rxn03150_c), EC 3.1.3.73
   H2O + alpha-Ribazole 5'-phosphate -> alpha-Ribazole + Phosphate  (cytosol)
   Genes: kre:GWK63_00375

10. rxn11665 (rxn11665_c)
   Mg-Protoporphyrin IX 13-monomethyl ester + H2O + A <-> 13(1)-Hydroxy-Mg-protoporphyrin IX 13-monomethyl ester + AH2  (cytosol)
   Genes: cyj:Cyan7822_3999 or mfc:BRM9_1477 or dti:Desti_0268

11. rxn11666 (rxn11666_c)
   13(1)-Hydroxy-Mg-protoporphyrin IX 13-monomethyl ester + A <-> 13(1)-Oxo-Mg-protoporphyrin IX 13-monomethyl ester + AH2  (cytosol)
   Genes: cyj:Cyan7822_3999 or mfc:BRM9_1477 or dti:Desti_0268

12. rxn11667 (rxn11667_c)
   13(1)-Oxo-Mg-protoporphyrin IX 13-monomethyl ester + A <-> Divinylprotochlorophyllide + AH2  (cytosol)
   Genes: cyj:Cyan7822_3999 or mfc:BRM9_1477 or dti:Desti_0268

13. Ferroxidase, Iron Ii:Oxygen Oxidoreductase (rxn31826_c), EC 1.16.3.1
   4 Fe2+ + O2 + 4 H+ <-> 4 fe3 + 2 H2O  (cytosol)
   Genes: nme:NMB1207 or txi:TH3_14525 or ngk:NGK_1016

14. Hydrogenobyrinic-Acid-A,C-Diamide:Cobalt Cobalt-Ligase (Adp-Forming) (rxn10476_c), EC 6.6.1.2
   Hydrogenobyrinate diamide + H2O + ATP + Co2+ <-> Cob(II)yrinate diamide + ADP + Phosphate + 5 H+  (cytosol)
   Genes: xba:C7S18_23995

15. FCLT (rxn30378_c), EC 4.99.1.1
   Protoporphyrin + Fe2+ <-> Heme + 2 H+  (cytosol)
   Genes: ngk:NGK_0441

16. (S)-4-Amino-5-oxopentanoate 4,5-aminomutase (rxn38136_c), EC 5.4.3.8
   L-Glutamate1-semialdehyde <-> 5-Aminolevulinate  (cytosol)
   Genes: nfa:NFA_14400 or ngk:NGK_0050

17. 5-Aminolevulinate hydro-lyase(adding 5-aminolevulinate and (rxn28081_c), EC 4.2.1.24
   2 5-Aminolevulinate -> 2 H2O + H+ + Porphobilinogen  (cytosol)
   Genes: ngk:NGK_0545

18. (4-[2-carboxyethyl]-3-[carboxymethyl]pyrrol-2-yl)methyltransferase (hydrolysing) (rxn30743_c), EC 2.5.1.61, 4.3.1.8
   4 Porphobilinogen + H2O -> Hydroxymethylbilane + 4 NH3  (cytosol)
   Genes: ngk:NGK_0193

19. Hydroxymethylbilane hydro-lyase(cyclizing) (rxn31104_c), EC 4.2.1.75
   Hydroxymethylbilane <-> H2O + UroporphyrinogenIII  (cytosol)
   Genes: ngo:NGO0359

20. Uroporphyrinogen Iii Decarboxylase (rxn27432_c), EC 4.1.1.37
   UroporphyrinogenIII + 4 H+ -> CoproporphyrinogenIII + 4 CO2  (cytosol)
   Genes: ngk:NGK_0519

21. Coproporphyrinogen-Iii:S-Adenosyl-L-Methionine Oxidoreductase(Decarboxylating) (rxn32318_c), EC 1.3.98.3, 1.3.99.22
   2 S-Adenosyl-L-methionine + CoproporphyrinogenIII <-> ProtoporphyrinogenIX + 2 CO2 + 2 L-Methionine + 2 5'-Deoxyadenosine  (cytosol)
   Genes: sth:STH483 or ngk:NGK_1880

22. Glutamate--Trna Ligase (rxn32256_c), EC 6.1.1.17, 6.1.1.24
   tRNA-Glu + ATP + L-Glutamate <-> L-Glutamyl-tRNA-Glu + PPi + AMP + H+  (cytosol)
   Genes: apv:Apar_1332 or nmp:NMBB_0003

23. L-Glutamate-Semialdehyde: Nadp+ Oxidoreductase(L-Glutamyl-Trna(Glu)-Forming) (rxn32128_c), EC 1.2.1.70
   NADPH + H+ + L-Glutamyl-tRNA-Glu <-> NADP + L-Glutamate1-semialdehyde + tRNA-Glu  (cytosol)
   Genes: ngo:NGO1403